phosphatidylglycerol synthesis, chloroplast in an organism or community that the file does not name
Subsystem of Model Exported from COBRA Toolbox (emilpaulitz/PCM), a genome-scale metabolic model of an organism or community that the file does not name. It holds 6 reactions and 6 genes.

- O2, oxygen [chloroplast] + 2 H+, proton [chloroplast] + 2 Reduced ferredoxin [chloroplast] + [GP0401] PG(18:1(9Z)/16:0), prokaryotic [chloroplastMembrane] + 43.2173 prot_G00503 [chloroplast] → 2 H2O, water [chloroplast] + 2 Oxidized ferredoxin [chloroplast] + [GP0401] PG(18:1(9Z)/16:1(3E)), prokaryotic [chloroplastMembrane]. palmitoyl-glycerolipid 3-E-desaturase (EC 1.14.19.43), encoded by ATAre_1_2G22130.
- H2O, water [chloroplast] + [GP0501] PGP(18:1(9Z)/16:0), prokaryotic [chloroplastMembrane] + 0.374375 prot_G00875 [chloroplast] → Orthophosphate [chloroplast] + [GP0401] PG(18:1(9Z)/16:0), prokaryotic [chloroplastMembrane]. phosphatidylglycerol-phosphate phosphatase (EC 3.1.3.27), encoded by ATAre_1_3G53630. KEGG R02029; MetaNetX MNXR147493.
- O2, oxygen [chloroplast] + 2 H+, proton [chloroplast] + 2 Reduced ferredoxin [chloroplast] + [GP0401] PG(18:1(9Z)/16:0), prokaryotic [chloroplastMembrane] + 49.8987 prot_G01051 [chloroplast] → 2 H2O, water [chloroplast] + 2 Oxidized ferredoxin [chloroplast] + [GP0401] PG(18:1(9Z)/16:1(3E)), prokaryotic [chloroplastMembrane]. palmitoyl-glycerolipid 3-E-desaturase (EC 1.14.19.43), encoded by ATAre_1_4G33680.
- O2, oxygen [chloroplast] + 2 H+, proton [chloroplast] + 2 Reduced ferredoxin [chloroplast] + [GP0401] PG(18:1(9Z)/16:1(3E)), prokaryotic [chloroplastMembrane] + 91.6688 prot_G00987 [chloroplast] → 2 H2O, water [chloroplast] + 2 Oxidized ferredoxin [chloroplast] + [GP0401] PG(18:2(9Z,12Z)/16:1(3E)), prokaryotic [chloroplastMembrane]. omega-6 fatty acid desaturase, chloroplastic (EC 1.14.19.23), encoded by ATAre_1_4G37540.
- O2, oxygen [chloroplast] + 2 H+, proton [chloroplast] + 2 Reduced ferredoxin [chloroplast] + [GP0401] PG(18:2(9Z,12Z)/16:1(3E)), prokaryotic [chloroplastMembrane] + 70.4592 prot_G00922 [chloroplast] → 2 H2O, water [chloroplast] + 2 Oxidized ferredoxin [chloroplast] + [GP0401] PG(18:3(9Z,12Z,15Z)/16:1(3E)), prokaryotic [chloroplastMembrane]. sn-2 acyl-lipid omega-3 desaturase, chloroplastic (EC 1.14.19.35), encoded by ATAre_1_3G19900.
- O2, oxygen [chloroplast] + 2 H+, proton [chloroplast] + 2 Reduced ferredoxin [chloroplast] + [GP0401] PG(18:2(9Z,12Z)/16:1(3E)), prokaryotic [chloroplastMembrane] + 69.0833 prot_G01383 [chloroplast] → 2 H2O, water [chloroplast] + 2 Oxidized ferredoxin [chloroplast] + [GP0401] PG(18:3(9Z,12Z,15Z)/16:1(3E)), prokaryotic [chloroplastMembrane]. sn-2 acyl-lipid omega-3 desaturase, chloroplastic (EC 1.14.19.35), encoded by ATAre_1_5G14290.

Genes: ATAre_1_2G22130, ATAre_1_4G33680, ATAre_1_4G37540, ATAre_1_3G19900, ATAre_1_5G14290, ATAre_1_3G53630